Histidine metabolism in Campylobacter jejuni subsp. jejuni (strain IA3902)
Subsystem of Path2Models BMID000000142113, a genome-scale metabolic model of Campylobacter jejuni subsp. jejuni (strain IA3902). It holds 10 reactions and 10 genes.
The model assigns no subsystems; reactions are grouped by the KEGG pathway of their KEGG reaction, so a group may be only a fragment of its pathway. Arrows are two-way because the pipeline did not curate directions.

1. 1-(5-phospho-D-ribosyl)-ATP:diphosphate phospho-alpha-D-ribosyl-transferase (MNXR55088_i), EC 2.4.2.17
   ATP + 5-phosphoribosyl diphosphate ⇌ diphosphate(3-) + 1-(5-phospho-D-ribosyl)-ATP  (intracellular)
   Genes: CJSA_1509

2. Phosphoribosyl-ATP pyrophosphohydrolase (MNXR4426_i), EC 3.6.1.31
   H(+) + diphosphate(3-) + 1-(5-phosphoribosyl)-5'-AMP ⇌ 1-(5-phospho-D-ribosyl)-ATP + H2O  (intracellular)
   Genes: CJSA_1516

3. 5-Amino-2-oxopentanoate:2-oxoglutarate aminotransferase (MNXR31722_i), EC 2.6.1.9
   3-(imidazol-4-yl)-2-oxopropyl phosphate(2-) + L-glutamate ⇌ L-histidinol phosphate(1-) + 2-oxoglutarate  (intracellular)
   Genes: CJSA_0291

4. L-Histidinol-phosphate phosphohydrolase (MNXR2969_i), EC 3.1.3.15
   L-histidinol(1+) + phosphate ⇌ L-histidinol phosphate(1-) + H2O  (intracellular)
   Genes: CJSA_1511

5. D-erythro-1-(Imidazol-4-yl)glycerol 3-phosphate hydro-lyase (MNXR3090_i), EC 4.2.1.19
   3-(imidazol-4-yl)-2-oxopropyl phosphate(2-) + H2O ⇌ D-erythro-1-(imidazol-4-yl)glycerol 3-phosphate(2-)  (intracellular)
   Genes: CJSA_1511

6. R04558 (MNXR31741_i), EC 2.4.2.-, 4.1.3.-
   H(+) + D-erythro-1-(imidazol-4-yl)glycerol 3-phosphate(2-) + 5-amino-1-(5-phospho-D-ribosyl)imidazole-4-carboxamide(2-) + L-glutamate ⇌ 5-[(5-phospho-1-deoxy-D-ribulos-1-ylimino)methylamino]-1-(5-phospho-D-ribosyl)imidazole-4-carboxamide + L-glutamine zwitterion  (intracellular)
   Genes: CJSA_1252 or CJSA_1515 or CJSA_1253 or CJSA_1512

7. N-(5'-Phospho-D-ribosylformimino)-5-amino-1- (5''-phospho-D-ribosyl)-4-imidazolecarboxamide ketol-isomerase (MNXR4439_i), EC 5.3.1.16
   1-(5-phospho-D-ribosyl)-5-[(5-phospho-D-ribosylamino)methylideneamino]imidazole-4-carboxamide(4-) ⇌ 5-[(5-phospho-1-deoxy-D-ribulos-1-ylimino)methylamino]-1-(5-phospho-D-ribosyl)imidazole-4-carboxamide  (intracellular)
   Genes: CJSA_1513

8. 1-(5-phospho-D-ribosyl)-AMP 1,6-hydrolase (MNXR4424_i), EC 3.5.4.19
   1-(5-phospho-D-ribosyl)-5-[(5-phospho-D-ribosylamino)methylideneamino]imidazole-4-carboxamide(4-) ⇌ 1-(5-phosphoribosyl)-5'-AMP + H2O  (intracellular)
   Genes: CJSA_1516

9. L-histidinal:NAD+ oxidoreductase (MNXR59227_i), EC 1.1.1.23
   H2O + L-histidinal + NAD(+) ⇌ 2 H(+) + NADH(2-) + L-histidine zwitterion  (intracellular)
   Genes: CJSA_1510

10. L-Histidinol:NAD+ oxidoreductase (MNXR58251_i), EC 1.1.1.23
   H(+) + NADH(2-) + L-histidinal ⇌ L-histidinol(1+) + NAD(+)  (intracellular)
   Genes: CJSA_1510